# Biosynthesis of secondary metabolites - Streptomyces drozdowiczii (part 2 of 3)
KEGG pathway sdrz01110
Organism: Streptomyces drozdowiczii (Prokaryotes > Bacteria > Actinomycetota > Streptomyces)
The steps and any description are KEGG's general ones. This genome's genes are matched to them by orthology.

## Ergothioneine biosynthesis, bacteria, histidine => ergothioneine (module M01062, partly present)
(2) New starting compound: L-Histidine => Hercynine. L-Histidine + 3 S-Adenosyl-L-methionine + H+ <=> Hercynine + 3 S-Adenosyl-L-homocysteine (R01169, EC 2.1.1.44). Catalysed by L-histidine Nalpha-methyltransferase: egtD (NEH16_02415).
(3) gamma-L-Glutamyl-L-cysteine + Hercynine => gamma-L-Glutamyl-S-(hercyn-2-yl)-L-cysteine S-oxide. Hercynine + gamma-L-Glutamyl-L-cysteine + Oxygen <=> gamma-L-Glutamyl-S-(hercyn-2-yl)-L-cysteine S-oxide + H2O (R11013, EC 1.14.99.50). Catalysed by gamma-glutamyl hercynylcysteine S-oxide synthase: egtB (NEH16_02405).
(4) gamma-L-Glutamyl-S-(hercyn-2-yl)-L-cysteine S-oxide => S-(Hercyn-2-yl)-L-cysteine S-oxide. gamma-L-Glutamyl-S-(hercyn-2-yl)-L-cysteine S-oxide + H2O <=> S-(Hercyn-2-yl)-L-cysteine S-oxide + L-Glutamate (R11021, EC 3.5.1.118). Catalysed by gamma-glutamyl hercynylcysteine S-oxide hydrolase: egtC (NEH16_02410).
(5) S-(Hercyn-2-yl)-L-cysteine S-oxide => Ergothioneine. Reaction R11023. No gene is listed for this step.

## Zeaxanthin biosynthesis, lycopene => beta-carotene => zeaxanthin (module M01045, partly present)
(1) Lycopene <=> gamma-Carotene (R05341, EC 5.5.1.19). Catalysed by lycopene beta-cyclase: NEH16_30210.
(2) gamma-Carotene <=> beta-Carotene (R03824, EC 5.5.1.19). Catalysed by lycopene beta-cyclase: NEH16_30210.
(3) beta-Carotene <=> beta-Cryptoxanthin. Reaction R07558. No gene is listed for this step.
(4) beta-Cryptoxanthin <=> Zeaxanthin. Reaction R07559. No gene is listed for this step.

## Further reactions
OPC8-CoA <=> trans-2-Enoyl-OPC8-CoA. OPC8-CoA + FAD <=> trans-2-Enoyl-OPC8-CoA + FADH2 (R07888, EC 1.3.3.6). Catalysed by acyl-CoA oxidase: NEH16_28745, NEH16_29100.
3-Oxo-OPC8-CoA <=> OPC6-CoA. OPC6-CoA + Acetyl-CoA <=> CoA + 3-Oxo-OPC8-CoA (R07891, EC 2.3.1.16). Catalysed by acetyl-CoA acyltransferase: NEH16_05805.
OPC6-CoA <=> trans-2-Enoyl-OPC6-CoA. OPC6-CoA + FAD <=> trans-2-Enoyl-OPC6-CoA + FADH2 (R07892, EC 1.3.3.6). Catalysed by acyl-CoA oxidase: NEH16_28745, NEH16_29100.
3-Oxo-OPC6-CoA <=> OPC4-CoA. OPC4-CoA + Acetyl-CoA <=> CoA + 3-Oxo-OPC6-CoA (R07895, EC 2.3.1.16). Catalysed by acetyl-CoA acyltransferase: NEH16_05805.
OPC4-CoA <=> trans-2-Enoyl-OPC4-CoA. OPC4-CoA + FAD <=> trans-2-Enoyl-OPC4-CoA + FADH2 (R07896, EC 1.3.3.6). Catalysed by acyl-CoA oxidase: NEH16_28745, NEH16_29100.
3-Oxo-OPC4-CoA <=> (+)-7-Isojasmonic acid CoA. (+)-7-Isojasmonic acid CoA + Acetyl-CoA <=> CoA + 3-Oxo-OPC4-CoA (R07899, EC 2.3.1.16). Catalysed by acetyl-CoA acyltransferase: NEH16_05805.
Geranylgeranyl diphosphate <=> Prephytoene diphosphate. 2 Geranylgeranyl diphosphate <=> Diphosphate + Prephytoene diphosphate (R02065, EC 2.5.1.32). Catalysed by 15-cis-phytoene synthase: hpnD (NEH16_03355), NEH16_30230.
Prephytoene diphosphate <=> 15-cis-Phytoene. Prephytoene diphosphate <=> Diphosphate + 15-cis-Phytoene (R04218, EC 2.5.1.32). Catalysed by 15-cis-phytoene synthase: hpnD, NEH16_30230.
Acetyl-CoA <=> Acetoacetyl-CoA. 2 Acetyl-CoA <=> CoA + Acetoacetyl-CoA (R00238, EC 2.3.1.16, 2.3.1.9). Catalysed by acetyl-CoA C-acetyltransferase: NEH16_03525, NEH16_05380, NEH16_18140, NEH16_19255; acetyl-CoA acyltransferase: NEH16_05805.
trans-Anhydromevalonate 5-phosphate <=> Isopentenyl phosphate. trans-Anhydromevalonate 5-phosphate <=> Isopentenyl phosphate + CO2 (R12895, EC 4.1.1.126). Catalysed by flavin prenyltransferase: NEH16_18080.
Chorismate <=> Isochorismate (R01717, EC 5.4.4.2). Catalysed by isochorismate synthase: dhbC (NEH16_28765).
(1R,6R)-6-Hydroxy-2-succinylcyclohexa-2,4-diene-1-carboxylate <=> 2-Succinylbenzoate. 2-Succinylbenzoate + H2O <=> (1R,6R)-6-Hydroxy-2-succinylcyclohexa-2,4-diene-1-carboxylate (R04031, EC 4.2.1.113). Catalysed by o-succinylbenzoate synthase: menC (NEH16_06040).
2-Phosphoglycolate <=> Glycolate. 2-Phosphoglycolate + H2O <=> Glycolate + Orthophosphate (R01334, EC 3.1.3.18). Catalysed by phosphoglycolate phosphatase: NEH16_14040.
Glycolate + Oxygen <=> Glyoxylate + Hydrogen peroxide (R00475, EC 1.1.3.15). Catalysed by glycolate dehydrogenase FAD-linked subunit: NEH16_19975.
Hydrogen peroxide <=> Oxygen. 2 Hydrogen peroxide <=> Oxygen + 2 H2O (R00009, EC 1.11.1.6). Catalysed by catalase: NEH16_01860, NEH16_02880, NEH16_05015, NEH16_10370.
Glycine <=> L-Serine. 5,10-Methylenetetrahydrofolate + Glycine + H2O <=> Tetrahydrofolate + L-Serine (R00945, EC 2.1.2.1). Catalysed by glycine hydroxymethyltransferase: NEH16_09220, NEH16_09750.
Glycine <=> Ammonia. Glycine + Tetrahydrofolate + NAD+ <=> 5,10-Methylenetetrahydrofolate + Ammonia + CO2 + NADH + H+ (R01221, EC 1.4.1.27). Catalysed by glycine cleavage system P protein (glycine dehydrogenase): gcvP (NEH16_27190); dihydrolipoyl dehydrogenase: lpdA (NEH16_23215); glycine cleavage system T protein (aminomethyltransferase): gcvT (NEH16_09210); glycine cleavage system H protein: gcvH (NEH16_09215), gcvH (NEH16_30880).
L-Prolyl-[pcp] <=> Pyrrole-2-carbonyl-[pcp]. L-Prolyl-[pcp] + 2 Electron-transferring flavoprotein <=> Pyrrole-2-carbonyl-[pcp] + 2 Reduced electron-transferring flavoprotein (R06747, EC 1.3.8.14). Catalysed by L-prolyl-PCP dehydrogenase: NEH16_32305.
Demethylmenaquinol <=> Menaquinol. Demethylmenaquinol + S-Adenosyl-L-methionine <=> Menaquinol + S-Adenosyl-L-homocysteine (R09736, EC 2.1.1.163). Catalysed by demethylmenaquinone methyltransferase / 2-methoxy-6-polyprenyl-1,4-benzoquinol methylase: NEH16_13240.
4-Hydroxybenzoate + all-trans-Polyprenyl diphosphate <=> 4-Hydroxy-3-polyprenylbenzoate. all-trans-Polyprenyl diphosphate + 4-Hydroxybenzoate <=> 4-Hydroxy-3-polyprenylbenzoate + Diphosphate (R05000, EC 2.5.1.39). Catalysed by 4-hydroxybenzoate polyprenyltransferase: NEH16_18070.
4-Hydroxy-3-polyprenylbenzoate <=> 2-Polyprenylphenol. 2-Polyprenylphenol + CO2 <=> 4-Hydroxy-3-polyprenylbenzoate (R04985, EC 4.1.1.98). Catalysed by 4-hydroxy-3-polyprenylbenzoate decarboxylase: NEH16_18065; flavin prenyltransferase: NEH16_18080.
2-Methoxy-6-all-trans-polyprenyl-1,4-benzoquinol <=> 5-Methoxy-2-methyl-3-(all-trans-polyprenyl)benzene-1,4-diol. S-Adenosyl-L-methionine + 2-Methoxy-6-all-trans-polyprenyl-1,4-benzoquinol <=> S-Adenosyl-L-homocysteine + 5-Methoxy-2-methyl-3-(all-trans-polyprenyl)benzene-1,4-diol (R09737, EC 2.1.1.201). Catalysed by demethylmenaquinone methyltransferase / 2-methoxy-6-polyprenyl-1,4-benzoquinol methylase: NEH16_13240.
Pretetramid <=> 6-Methylpretetramide. S-Adenosyl-L-methionine + Pretetramid <=> S-Adenosyl-L-homocysteine + 6-Methylpretetramide (R09189, EC 2.1.1.-). Catalysed by C-methyltransferase: NEH16_29500.
4-Hydroxy-6-methylpretetramide <=> 4-Keto-anhydrotetracycline. 4-Hydroxy-6-methylpretetramide + NADPH + Oxygen + H+ <=> 4-Keto-anhydrotetracycline + NADP+ + H2O (R05462, EC 1.14.13.233). Catalysed by 6-methylpretetramide 4-monooxygenase / 4-hydroxy-6-methylpretetramide 12a-monooxygenase: NEH16_32465.
Anhydrotetracycline <=> 5a,11a-Dehydrotetracycline. Anhydrotetracycline + Oxygen + NADPH + H+ <=> 5a,11a-Dehydrotetracycline + NADP+ + H2O (R04060, EC 1.14.13.38). Catalysed by anhydrotetracycline 6-monooxygenase / 5a,11a-dehydrotetracycline 5-monooxygenase: NEH16_31700.
5a,11a-Dehydrotetracycline <=> 5a,11a-Dehydrooxytetracycline. 5a,11a-Dehydrotetracycline + NADPH + H+ + Oxygen <=> 5a,11a-Dehydrooxytetracycline + NADP+ + H2O (R09198, EC 1.14.13.234). Catalysed by anhydrotetracycline 6-monooxygenase / 5a,11a-dehydrotetracycline 5-monooxygenase: NEH16_31700.
D-Fructose 6-phosphate <=> D-Mannose 6-phosphate. D-Mannose 6-phosphate <=> D-Fructose 6-phosphate (R00772, EC 5.3.1.8). Catalysed by mannose-6-phosphate isomerase: manA (NEH16_19565).
D-Mannose 6-phosphate <=> D-Mannose 1-phosphate (R01818, EC 5.4.2.8). Catalysed by phosphomannomutase: NEH16_11700, NEH16_19550, NEH16_29915; mannose-1-phosphate guanylyltransferase / phosphomannomutase: NEH16_27140.
D-Mannose 1-phosphate <=> GDP-mannose. GTP + D-Mannose 1-phosphate <=> Diphosphate + GDP-mannose (R00885, EC 2.7.7.13). Catalysed by mannose-1-phosphate guanylyltransferase: NEH16_19500; mannose-1-phosphate guanylyltransferase / phosphomannomutase: NEH16_27140.
L-Galactose <=> L-Galactono-1,4-lactone. L-Galactose + NAD+ <=> L-Galactono-1,4-lactone + NADH + H+ (R07675, EC 1.1.1.122). Catalysed by D-threo-aldose 1-dehydrogenase: NEH16_02550.
Anthranilate <=> Anthraniloyl-CoA. ATP + Anthranilate + CoA <=> AMP + Diphosphate + Anthraniloyl-CoA (R00982, EC 6.2.1.32). Catalysed by 2-aminobenzoate-CoA ligase: NEH16_06280.
Anthraniloyl-CoA <=> 2-Methylquinolin-4-ol. Anthraniloyl-CoA + 2 Malonyl-CoA <=> 2-Methylquinolin-4-ol + 3 CO2 + 3 CoA (R12049, EC 2.3.1.-). Catalysed by acyl carrier protein: NEH16_05205, NEH16_22080, NEH16_29105.
Indoleglycerol phosphate <=> Indole. Indoleglycerol phosphate <=> Indole + D-Glyceraldehyde 3-phosphate (R02340, EC 4.2.1.20). Catalysed by tryptophan synthase alpha chain: trpA; tryptophan synthase beta chain: trpB.
L-Methionine <=> S-Adenosyl-L-methionine. Orthophosphate + Diphosphate + S-Adenosyl-L-methionine <=> ATP + L-Methionine + H2O (R00177, EC 2.5.1.6). Catalysed by S-adenosylmethionine synthetase: metK (NEH16_26755), metK (NEH16_32430).
L-4-Hydroxyphenylglycine + L-Arginine + L-Serine <=> Nocardicin G. 5 ATP + 3 L-4-Hydroxyphenylglycine + L-Arginine + L-Serine + H2O <=> 5 AMP + 5 Diphosphate + Nocardicin G + L-4-Hydroxyphenylglycyl-L-arginine (R10880). Catalysed by MbtH protein: NEH16_01120, NEH16_02030, NEH16_06750, NEH16_28860, NEH16_29755.
3-O-alpha-Mycarosylerythronolide B <=> Erythromycin D. dTDP-D-desosamine + 3-O-alpha-Mycarosylerythronolide B <=> Erythromycin D + dTDP (R05531, EC 2.4.1.278). Catalysed by 3-alpha-mycarosylerythronolide B desosaminyl transferase: NEH16_32015.
2-Hydroxy-5-methyl-1-naphthoate <=> 2,7-Dihydroxy-5-methyl-1-naphthoate. 2-Hydroxy-5-methyl-1-naphthoate + 2 Reduced ferredoxin + 2 H+ + Oxygen <=> 2,7-Dihydroxy-5-methyl-1-naphthoate + 2 Oxidized ferredoxin + H2O (R10796, EC 1.14.15.31). Catalysed by 2-hydroxy-5-methyl-1-naphthoate 7-hydroxylase: NEH16_06560, NEH16_13740, NEH16_31755.
(S)-beta-Tyrosyl-[pcp] <=> (S)-3-Chloro-beta-tyrosyl-[pcp]. (S)-beta-Tyrosyl-[pcp] + FADH2 + Cl- + Oxygen + H+ <=> (S)-3-Chloro-beta-tyrosyl-[pcp] + FAD + 2 H2O (R11368, EC 1.14.19.-). Catalysed by flavin reductase: NEH16_31905.
delta-Carotene <=> alpha-Carotene (R06962, EC 5.5.1.19). Catalysed by lycopene beta-cyclase: NEH16_30210.
(R)-2-Aza-beta-tyrosyl-[pcp] <=> (R)-2-Aza-3-chloro-beta-tyrosyl-[pcp]. (R)-2-Aza-beta-tyrosyl-[pcp] + FADH2 + Cl- + Oxygen + H+ <=> (R)-2-Aza-3-chloro-beta-tyrosyl-[pcp] + FAD + 2 H2O (R11393, EC 1.14.19.-). Catalysed by flavin reductase: NEH16_31905.
Fe-coproporphyrin III <=> Heme. Fe-coproporphyrin III + 2 Hydrogen peroxide <=> Heme + 2 CO2 + 4 H2O (R11522, EC 1.3.98.5). Catalysed by hydrogen peroxide-dependent heme synthase: NEH16_05765.
L-Arogenate <=> L-Phenylalanine. L-Arogenate <=> L-Phenylalanine + H2O + CO2 (R00691, EC 4.2.1.51). Catalysed by prephenate dehydratase: pheA.
dTDP-4-oxo-6-deoxy-D-glucose <=> dTDP-4-oxo-6-deoxy-D-allose (R06437, EC 5.1.3.27). Catalysed by dTDP-4-dehydro-6-deoxy-D-glucose 3-epimerase: NEH16_32030.
O-Acetyl-L-serine + Hydrogen sulfide <=> L-Cysteine. O-Acetyl-L-serine + Hydrogen sulfide <=> L-Cysteine + Acetate (R00897, EC 2.5.1.47). Catalysed by cysteine synthase: NEH16_28655.
trans,trans-Farnesyl diphosphate <=> di-trans,poly-cis-Undecaprenyl diphosphate. trans,trans-Farnesyl diphosphate + 8 Isopentenyl diphosphate <=> di-trans,poly-cis-Undecaprenyl diphosphate + 8 Diphosphate (R06447, EC 2.5.1.31). Catalysed by undecaprenyl diphosphate synthase: NEH16_21800.
trans,trans-Farnesyl diphosphate <=> (1E,4S,5E,7R)-Germacra-1(10),5-dien-11-ol. trans,trans-Farnesyl diphosphate + H2O <=> (1E,4S,5E,7R)-Germacra-1(10),5-dien-11-ol + Diphosphate (R07647, EC 4.2.3.22). Catalysed by germacradienol/geosmin synthase: NEH16_29520.
(1E,4S,5E,7R)-Germacra-1(10),5-dien-11-ol <=> Geosmin. (1E,4S,5E,7R)-Germacra-1(10),5-dien-11-ol + H2O <=> Geosmin + Acetone (R09487, EC 4.1.99.16). Catalysed by germacradienol/geosmin synthase: NEH16_29520.
Acyl-carrier protein + Malonyl-CoA <=> Malonyl-[acyl-carrier protein]. Malonyl-CoA + Acyl-carrier protein <=> CoA + Malonyl-[acyl-carrier protein] (R01626, EC 2.3.1.39). Catalysed by [acyl-carrier-protein] S-malonyltransferase: NEH16_22090.
Ultra-long-chain mono-unsaturated trans-2-enoyl-[acyl-carrier protein] <=> Ultra-long-chain mono-unsaturated acyl-[acyl-carrier protein]. Ultra-long-chain mono-unsaturated acyl-[acyl-carrier protein] + NAD+ <=> Ultra-long-chain mono-unsaturated trans-2-enoyl-[acyl-carrier protein] + NADH + H+ (R13269, EC 1.3.1.118). Catalysed by meromycolic acid enoyl-[acyl-carrier protein] reductase: fabI (NEH16_25035).
Ultra-long-chain di-unsaturated trans-2-enoyl-[acyl-carrier protein] <=> Ultra-long-chain di-unsaturated acyl-[acyl-carrier protein]. Ultra-long-chain di-unsaturated acyl-[acyl-carrier protein] + NAD+ <=> Ultra-long-chain di-unsaturated trans-2-enoyl-[acyl-carrier protein] + NADH + H+ (R13273, EC 1.3.1.118). Catalysed by meromycolic acid enoyl-[acyl-carrier protein] reductase: fabI.
Propanoyl-CoA + Malonyl-CoA <=> 3,5,7,9,11,13,15,17,19-Nonaoxo-henicosanoyl-[acp]. Propanoyl-CoA + 9 Malonyl-CoA + Acyl-carrier protein <=> 3,5,7,9,11,13,15,17,19-Nonaoxo-henicosanoyl-[acp] + 9 CO2 + 9 CoA (R06644, EC 2.3.1.-). Catalysed by minimal PKS ketosynthase (KS/KS alpha): NEH16_32495; minimal PKS chain-length factor (CLF/KS beta): NEH16_30130, NEH16_32490; minimal PKS acyl carrier protein: NEH16_30125, NEH16_32485.
7,9,12-Decaketide intermediate 4 <=> 7,9,12-Decaketide intermediate 5. 7,9,12-Decaketide intermediate 4 + NADPH + H+ <=> 7,9,12-Decaketide intermediate 5 + NADP+ (R09264, EC 1.1.1.-). Catalysed by ketoreductase: fabG, NEH16_32460.
Acetyl-CoA <=> Malonyl-CoA. ATP + Acetyl-CoA + HCO3- <=> ADP + Orthophosphate + Malonyl-CoA (R00742, EC 6.4.1.2). Catalysed by acetyl-CoA/propionyl-CoA/long-chain acyl-CoA carboxylase, biotin carboxylase, biotin carboxyl carrier protein: NEH16_11670, NEH16_31505.
Acetaldehyde <=> Acetate. Acetaldehyde + NAD+ + H2O <=> Acetate + NADH + H+ (R00710, EC 1.2.1.3). Catalysed by aldehyde dehydrogenase (NAD+): NEH16_11715, NEH16_17470, NEH16_25480.
Acetate <=> Acetyl-CoA. ATP + Acetate + CoA <=> AMP + Diphosphate + Acetyl-CoA (R00235, EC 6.2.1.1). Catalysed by acetyl-CoA synthetase: NEH16_05110, acs (NEH16_17120).
Propanoyl-CoA + Acetyl-CoA <=> 2-Methylacetoacetyl-CoA. Propanoyl-CoA + Acetyl-CoA <=> CoA + 2-Methylacetoacetyl-CoA (R00927, EC 2.3.1.16). Catalysed by acetyl-CoA acyltransferase: NEH16_05805.
cis-beta-D-Glucosyl-2-hydroxycinnamate <=> cis-2-Hydroxycinnamate. cis-beta-D-Glucosyl-2-hydroxycinnamate + H2O <=> cis-2-Hydroxycinnamate + D-Glucose (R04998, EC 3.2.1.21). Catalysed by beta-glucosidase: NEH16_01585, NEH16_03860, NEH16_04735, NEH16_06070; beta-glucosidase: NEH16_04745, NEH16_05930, NEH16_06865, NEH16_08930, NEH16_20650, NEH16_30705.
3-Hydroxyhexadeca-4,6,8,10,12,14-hexaenoyl-[acp] <=> 1,3,5,7,9,11,13-Pentadecaheptaene. 3-Hydroxyhexadeca-4,6,8,10,12,14-hexaenoyl-[acp] <=> 1,3,5,7,9,11,13-Pentadecaheptaene + CO2 + Acyl-carrier protein (R11436). Catalysed by enediyne core biosynthesis thioesterase: NEH16_31875, NEH16_31910.
Malonyl-CoA <=> Dodecanoyl-[acyl-carrier protein]. Malonyl-CoA + Acetyl-CoA <=> Dodecanoyl-[acyl-carrier protein] (R11671). Catalysed by 3-oxoacyl-[acyl-carrier protein] reductase: NEH16_04815, NEH16_06950, NEH16_18135, NEH16_24935, fabG (NEH16_25030), fabG (NEH16_27435), NEH16_32355; [acyl-carrier-protein] S-malonyltransferase: NEH16_22090.
7,9,12-Decaketide intermediate 3 <=> UWM6 (R09340). Catalysed by cyclase: NEH16_30140.
L-Aspartate <=> Oxaloacetate. L-Aspartate + 2-Oxoglutarate <=> Oxaloacetate + L-Glutamate (R00355, EC 2.6.1.1). Catalysed by aspartate aminotransferase: NEH16_12865.
Phosphoenolpyruvate + Glycerone <=> Pyruvate + Glycerone phosphate (R01012, EC 2.7.1.121). Catalysed by phosphoenolpyruvate---glycerone phosphotransferase subunit DhaK: NEH16_29970.
Glycerone phosphate <=> sn-Glycerol 1-phosphate. sn-Glycerol 1-phosphate + NAD+ <=> Glycerone phosphate + NADH + H+ (R05679, EC 1.1.1.261). Catalysed by glycerol-1-phosphate dehydrogenase [NAD(P)+]: NEH16_03385, NEH16_21465.
Glycerone phosphate <=> sn-Glycerol 1-phosphate. sn-Glycerol 1-phosphate + NADP+ <=> Glycerone phosphate + NADPH + H+ (R05680, EC 1.1.1.261). Catalysed by glycerol-1-phosphate dehydrogenase [NAD(P)+]: NEH16_03385, NEH16_21465.
Pyruvate <=> Phosphoenolpyruvate. ATP + Pyruvate <=> ADP + Phosphoenolpyruvate (R00200, EC 2.7.1.40). Catalysed by pyruvate kinase: pyk (NEH16_09380), pyk (NEH16_24155).
Pyruvate <=> Acetyl-CoA. Pyruvate + CoA + NAD+ <=> Acetyl-CoA + CO2 + NADH + H+ (R00209, EC 1.2.1.104). Catalysed by pyruvate dehydrogenase E1 component: NEH16_02140, aceE (NEH16_22170), aceE (NEH16_23200); dihydrolipoyl dehydrogenase: lpdA; pyruvate dehydrogenase E2 component (dihydrolipoyllysine-residue acetyltransferase): sucB (NEH16_23210).
Pyruvate <=> Acetyl-CoA. 2 Reduced ferredoxin + Acetyl-CoA + CO2 + 2 H+ <=> 2 Oxidized ferredoxin + Pyruvate + CoA (R01196, EC 1.2.7.11). Catalysed by 2-oxoglutarate/2-oxoacid ferredoxin oxidoreductase subunit alpha: NEH16_13040; 2-oxoglutarate/2-oxoacid ferredoxin oxidoreductase subunit beta: NEH16_13045, NEH16_31495.
Oxaloacetate <=> Phosphoenolpyruvate. GTP + Oxaloacetate <=> GDP + Phosphoenolpyruvate + CO2 (R00431, EC 4.1.1.32). Catalysed by phosphoenolpyruvate carboxykinase (GTP): NEH16_11485.
Oxaloacetate <=> Phosphoenolpyruvate. ITP + Oxaloacetate <=> IDP + Phosphoenolpyruvate + CO2 (R00726, EC 4.1.1.32). Catalysed by phosphoenolpyruvate carboxykinase (GTP): NEH16_11485.
4-Coumarate <=> 4-Hydroxystyrene. 4-Coumarate <=> 4-Hydroxystyrene + CO2 (R02952, EC 4.1.1.102). Catalysed by flavin prenyltransferase: NEH16_18080.
Sinapyl alcohol <=> Syringyl lignin (R03919, EC 1.11.1.21). Catalysed by catalase-peroxidase: katG (NEH16_28185).
4-Hydroxyphenylglyoxylate <=> L-4-Hydroxyphenylglycine. 4-Hydroxyphenylglyoxylate + L-Tyrosine <=> L-4-Hydroxyphenylglycine + 3-(4-Hydroxyphenyl)pyruvate (R06626, EC 2.6.1.103). Catalysed by (S)-3,5-dihydroxyphenylglycine transaminase: NEH16_31425.
L-Tyrosine <=> 3-(4-Hydroxyphenyl)pyruvate. L-Tyrosine + 2-Oxoglutarate <=> 3-(4-Hydroxyphenyl)pyruvate + L-Glutamate (R00734, EC 2.6.1.1, 2.6.1.9). Catalysed by aspartate aminotransferase: NEH16_12865; histidinol-phosphate aminotransferase: hisC, NEH16_23860, cobC.
Coniferyl alcohol <=> Guaiacyl lignin (R02596, EC 1.11.1.21). Catalysed by catalase-peroxidase: katG.
4-Coumaryl alcohol <=> p-Hydroxyphenyl lignin (R04007, EC 1.11.1.21). Catalysed by catalase-peroxidase: katG.
all-trans-Neurosporene <=> beta-Zeacarotene (R04801, EC 5.5.1.19). Catalysed by lycopene beta-cyclase: NEH16_30210.
Isopentenyl diphosphate + Geranyl diphosphate <=> 2-cis,6-trans-Farnesyl diphosphate. Geranyl diphosphate + Isopentenyl diphosphate <=> 2-cis,6-trans-Farnesyl diphosphate + Diphosphate (R08528, EC 2.5.1.68). Catalysed by short-chain Z-isoprenyl diphosphate synthase: NEH16_11260.
Dimethylallyl diphosphate <=> tRNA containing 6-isopentenyladenosine. Dimethylallyl diphosphate + tRNA adenine <=> Diphosphate + tRNA containing 6-isopentenyladenosine (R01122, EC 2.5.1.75). Catalysed by tRNA dimethylallyltransferase: miaA (NEH16_07520).
Chorismate <=> 3-[(1-Carboxyvinyl)oxy]benzoate. Chorismate <=> 3-[(1-Carboxyvinyl)oxy]benzoate + H2O (R10666, EC 4.2.1.151). Catalysed by chorismate dehydratase: NEH16_13280.
3-[(1-Carboxyvinyl)oxy]benzoate <=> 6-Amino-6-deoxyfutalosine. S-Adenosyl-L-methionine + 3-[(1-Carboxyvinyl)oxy]benzoate + H2O <=> 6-Amino-6-deoxyfutalosine + L-Methionine + HCO3- (R10667, EC 2.5.1.120). Catalysed by aminodeoxyfutalosine synthase: mqnE (NEH16_18095).
Dehypoxanthine futalosine <=> Cyclic dehypoxanthine futalosine. Dehypoxanthine futalosine + S-Adenosyl-L-methionine <=> Cyclic dehypoxanthine futalosine + 5'-Deoxyadenosine + L-Methionine (R08588, EC 1.21.98.1). Catalysed by cyclic dehypoxanthinyl futalosine synthase: mqnC (NEH16_13270).
Cyclic dehypoxanthine futalosine <=> 1,4-Dihydroxy-6-naphthoate. Cyclic dehypoxanthine futalosine <=> 1,4-Dihydroxy-6-naphthoate + Glycerone (R08589, EC 4.1.99.29). Catalysed by 5,8-dihydroxy-2-naphthoate synthase: NEH16_13995.
Menaquinone <=> Menaquinol. Menaquinone + H+ + NADH <=> Menaquinol + NAD+ (R02964, EC 1.6.5.2). Catalysed by NAD(P)H dehydrogenase (quinone): NEH16_29820; NAD(P)H dehydrogenase (quinone): NEH16_10115, NEH16_13050.
6-Amino-6-deoxyfutalosine <=> Futalosine. 6-Amino-6-deoxyfutalosine + H2O <=> Futalosine + Ammonia (R10695, EC 3.5.4.40). Catalysed by aminodeoxyfutalosine deaminase: NEH16_08315.
Futalosine <=> Dehypoxanthine futalosine. Futalosine + H2O <=> Dehypoxanthine futalosine + Hypoxanthine (R08587, EC 3.2.2.26). Catalysed by futalosine hydrolase: NEH16_13990.
(2S,3S)-2,3-Dihydro-2,3-dihydroxybenzoate <=> 2,3-Dihydroxybenzoate. (2S,3S)-2,3-Dihydro-2,3-dihydroxybenzoate + NAD+ <=> 2,3-Dihydroxybenzoate + NADH + H+ (R01505, EC 1.3.1.28). Catalysed by 2,3-dihydro-2,3-dihydroxybenzoate dehydrogenase: NEH16_28210.
2,3-Dihydroxybenzoate <=> Enterochelin. 6 ATP + 3 2,3-Dihydroxybenzoate + 3 L-Serine <=> Enterochelin + 6 AMP + 6 Diphosphate (R07644, EC 6.3.2.14). Catalysed by 2,3-dihydroxybenzoate---[aryl-carrier protein] ligase: NEH16_28205.
Phylloquinol <=> Phylloquinone. Phylloquinone + NADH + H+ <=> Phylloquinol + NAD+ (R03816, EC 1.6.5.2). Catalysed by NAD(P)H dehydrogenase (quinone): NEH16_29820; NAD(P)H dehydrogenase (quinone): NEH16_10115, NEH16_13050.
L-Valine <=> 3-Methyl-2-oxobutanoic acid. L-Valine + Pyruvate <=> 3-Methyl-2-oxobutanoic acid + L-Alanine (R01215, EC 2.6.1.66). Catalysed by alanine-synthesizing transaminase: NEH16_11460, NEH16_24330.
L-Valine <=> 3-Methyl-2-oxobutanoic acid. L-Valine + H2O + NAD+ <=> 3-Methyl-2-oxobutanoic acid + Ammonia + NADH + H+ (R01434, EC 1.4.1.23). Catalysed by valine dehydrogenase (NAD+): NEH16_15055.
2-Oxoglutarate <=> Succinyl-CoA. 2 Reduced ferredoxin + Succinyl-CoA + CO2 + 2 H+ <=> 2 Oxidized ferredoxin + 2-Oxoglutarate + CoA (R01197, EC 1.2.7.11, 1.2.7.3). Catalysed by 2-oxoglutarate/2-oxoacid ferredoxin oxidoreductase subunit alpha: NEH16_13040; 2-oxoglutarate/2-oxoacid ferredoxin oxidoreductase subunit beta: NEH16_13045, NEH16_31495.
2-Oxoglutarate <=> Succinyl-CoA. 2-Oxoglutarate + CoA + NAD+ <=> Succinyl-CoA + CO2 + NADH + H+ (R08549, EC 1.2.1.105). Catalysed by dihydrolipoyl dehydrogenase: lpdA; multifunctional 2-oxoglutarate metabolism enzyme: NEH16_09930.
L-Glutamate <=> 2-Oxoglutarate. 2 L-Glutamate + NADP+ <=> L-Glutamine + 2-Oxoglutarate + NADPH + H+ (R00114, EC 1.4.1.13). Catalysed by glutamate synthase (NADPH) small chain: NEH16_24020.
L-Glutamate <=> L-Glutamyl 5-phosphate. ATP + L-Glutamate <=> ADP + L-Glutamyl 5-phosphate (R00239, EC 2.7.2.11). Catalysed by glutamate 5-kinase: proB (NEH16_21515).
L-Glutamate <=> N-Acetyl-L-glutamate. Acetyl-CoA + L-Glutamate <=> CoA + N-Acetyl-L-glutamate (R00259, EC 2.3.1.1). Catalysed by amino-acid N-acetyltransferase: NEH16_17675; glutamate N-acetyltransferase / amino-acid N-acetyltransferase: argJ (NEH16_01030), argJ (NEH16_26230); N-acetylglutamate synthase: NEH16_10750.
N-Acetyl-L-glutamate <=> N-Acetyl-L-glutamate 5-phosphate. ATP + N-Acetyl-L-glutamate <=> ADP + N-Acetyl-L-glutamate 5-phosphate (R02649, EC 2.7.2.8). Catalysed by acetylglutamate kinase: argB (NEH16_26235), argB (NEH16_28870).
L-Glutamate + L-Aspartate 4-semialdehyde <=> 2-Oxoglutarate + L-2,4-Diaminobutanoate (R06977, EC 2.6.1.76). Catalysed by diaminobutyrate-2-oxoglutarate transaminase: NEH16_07480, ectB (NEH16_24790).
Uroporphyrinogen I <=> Coproporphyrinogen I. Uroporphyrinogen I <=> Coproporphyrinogen I + 4 CO2 (R04972, EC 4.1.1.37). Catalysed by uroporphyrinogen decarboxylase: hemE.
Coproporphyrinogen III <=> Coproporphyrin III. Coproporphyrinogen III + 3 Oxygen <=> Coproporphyrin III + 3 Hydrogen peroxide (R04178, EC 1.3.3.15). Catalysed by protoporphyrinogen/coproporphyrinogen III oxidase: hemG.
Protoporphyrin <=> Magnesium protoporphyrin. ATP + Protoporphyrin + Magnesium cation + H2O <=> ADP + Orthophosphate + Magnesium protoporphyrin + 2 H+ (R03877, EC 6.6.1.1). Catalysed by magnesium chelatase subunit D: NEH16_24840; magnesium chelatase subunit I: NEH16_09950.
Heme <=> Heme O. Heme + H2O + trans,trans-Farnesyl diphosphate <=> Heme O + Diphosphate (R07411, EC 2.5.1.141). Catalysed by heme o synthase: NEH16_24515.
Heme O <=> Heme A. Heme O + H2O + 2 Acceptor <=> Heme A + 2 Reduced acceptor (R07412, EC 1.17.99.9). Catalysed by heme a synthase: NEH16_24525.
Heme <=> Biliverdin. Heme + 6 Reduced ferredoxin + 3 Oxygen + 6 H+ <=> Biliverdin + Fe2+ + CO + 6 Oxidized ferredoxin + 3 H2O (R11579, EC 1.14.15.20). Catalysed by heme oxygenase (biliverdin-producing, ferredoxin): NEH16_22795.
3-Phospho-D-glycerate <=> 3-Phospho-D-glyceroyl phosphate. ATP + 3-Phospho-D-glycerate <=> ADP + 3-Phospho-D-glyceroyl phosphate (R01512, EC 2.7.2.3). Catalysed by phosphoglycerate kinase: NEH16_24460.
3-Phospho-D-glycerate <=> 3-Phosphonooxypyruvate. 3-Phospho-D-glycerate + NAD+ <=> 3-Phosphonooxypyruvate + NADH + H+ (R01513, EC 1.1.1.95). Catalysed by D-3-phosphoglycerate dehydrogenase / 2-oxoglutarate reductase: serA (NEH16_09020).
L-Serine <=> Pyruvate. L-Serine <=> Pyruvate + Ammonia (R00220, EC 4.3.1.17, 4.3.1.19). Catalysed by L-serine dehydratase: NEH16_09225; threonine dehydratase: ilvA (NEH16_11555), NEH16_22275.
L-Serine <=> O-Phospho-L-serine. O-Phospho-L-serine + H2O <=> L-Serine + Orthophosphate (R00582, EC 3.1.3.3). Catalysed by phosphoserine phosphatase: serB (NEH16_25065).
O-Phospho-L-serine <=> 3-Phosphonooxypyruvate. O-Phospho-L-serine + 2-Oxoglutarate <=> 3-Phosphonooxypyruvate + L-Glutamate (R04173, EC 2.6.1.52). Catalysed by phosphoserine aminotransferase: serC (NEH16_13745).
L-Serine <=> L-Cysteine. L-Serine + Hydrogen sulfide <=> L-Cysteine + H2O (R00891, EC 4.2.1.22). Catalysed by cystathionine beta-synthase: NEH16_19265.
L-Serine <=> L-Cystathionine. L-Serine + L-Homocysteine <=> L-Cystathionine + H2O (R01290, EC 4.2.1.22). Catalysed by cystathionine beta-synthase: NEH16_19265.
L-Cystathionine <=> L-Cysteine. L-Cystathionine + H2O <=> L-Cysteine + Ammonia + 2-Oxobutanoate (R01001, EC 4.4.1.1). Catalysed by cystathionine gamma-lyase: NEH16_15690.
L-Cystathionine <=> L-Homocysteine. L-Cystathionine + H2O <=> L-Homocysteine + Ammonia + Pyruvate (R01286, EC 4.4.1.13). Catalysed by cysteine-S-conjugate beta-lyase: NEH16_16855.
L-Homocysteine <=> L-Methionine. 5-Methyltetrahydrofolate + L-Homocysteine <=> Tetrahydrofolate + L-Methionine (R00946, EC 2.1.1.13). Catalysed by 5-methyltetrahydrofolate--homocysteine methyltransferase: metH (NEH16_32420).
2-(2'-Methylthio)ethylmalic acid <=> 3-(2'-Methylthio)ethylmalic acid (R08620, EC 4.2.1.170). Catalysed by 3-isopropylmalate/(R)-2-methylmalate dehydratase large subunit: leuC.
2-Oxo-5-methylthiopentanoic acid <=> Homomethionine. 2-Oxo-5-methylthiopentanoic acid + L-Amino acid <=> Homomethionine + 2-Oxo acid (R08622, EC 2.6.1.-). Catalysed by branched-chain amino acid aminotransferase: NEH16_08970, NEH16_26400.
L-Homocysteine <=> L-Methionine. 5-Methyltetrahydropteroyltri-L-glutamate + L-Homocysteine <=> Tetrahydropteroyltri-L-glutamate + L-Methionine (R04405, EC 2.1.1.14). Catalysed by 5-methyltetrahydropteroyltriglutamate--homocysteine methyltransferase: metE (NEH16_02820).
L-Homocysteine <=> L-Methionine. S-Methyl-L-methionine + L-Homocysteine <=> 2 L-Methionine (R11063, EC 2.1.1.10). Catalysed by homocysteine S-methyltransferase: mmuM (NEH16_06335).
D-Glycerate <=> 2-Phospho-D-glycerate. D-Glycerate + ATP <=> 2-Phospho-D-glycerate + ADP (R08572, EC 2.7.1.165). Catalysed by glycerate 2-kinase: NEH16_04340.
2-Phospho-D-glycerate <=> Phosphoenolpyruvate. 2-Phospho-D-glycerate <=> Phosphoenolpyruvate + H2O (R00658, EC 4.2.1.11). Catalysed by enolase 1/2/3: eno (NEH16_16275), eno (NEH16_19155).
2-Phospho-D-glycerate <=> 3-Phospho-D-glycerate (R01518, EC 5.4.2.11). Catalysed by 2,3-bisphosphoglycerate-dependent phosphoglycerate mutase: NEH16_14460.
Ammonia <=> L-Glutamine. L-Glutamine + H2O <=> L-Glutamate + Ammonia (R00256, EC 3.5.1.2, 6.3.5.5). Catalysed by carbamoyl-phosphate synthase large subunit: carB; carbamoyl-phosphate synthase small subunit: carA; phosphoribosylformylglycinamidine synthase subunit PurQ / glutaminase: purQ (NEH16_15095).
Acarbose <=> Acarbose 7IV-phosphate. ATP + Acarbose <=> ADP + Acarbose 7IV-phosphate (R11184, EC 2.7.1.187). Catalysed by acarbose 7IV-phosphotransferase: NEH16_01570.
L-Proline <=> (S)-1-Pyrroline-5-carboxylate. L-Proline + NAD+ <=> (S)-1-Pyrroline-5-carboxylate + NADH + H+ (R01248, EC 1.5.1.2). Catalysed by pyrroline-5-carboxylate reductase: proC (NEH16_17805).
L-Proline <=> (S)-1-Pyrroline-5-carboxylate. L-Proline + NADP+ <=> (S)-1-Pyrroline-5-carboxylate + NADPH + H+ (R01251, EC 1.5.1.2). Catalysed by pyrroline-5-carboxylate reductase: proC.
L-Proline <=> (S)-1-Pyrroline-5-carboxylate. L-Proline + Quinone <=> (S)-1-Pyrroline-5-carboxylate + Hydroquinone (R01253, EC 1.5.5.2). Catalysed by proline dehydrogenase: NEH16_09005.
ATP + Glycerol <=> ADP + sn-Glycerol 3-phosphate (R00847, EC 2.7.1.30). Catalysed by glycerol kinase: glpK (NEH16_25800).
Links sn-Glycerol 3-phosphate and Glycerol. sn-Glycerol 3-phosphate + H2O <=> Glycerol + Orthophosphate (R00841, EC 3.1.3.21). Catalysed by glycerol-1-phosphatase: NEH16_25160.
Links D-Glyceraldehyde and D-Glycerate. D-Glyceraldehyde + NAD+ + H2O <=> D-Glycerate + NADH + H+ (R01752, EC 1.2.1.3). Catalysed by aldehyde dehydrogenase (NAD+): NEH16_11715, NEH16_17470, NEH16_25480.
CDP-diacylglycerol <=> Phosphatidylserine. CDP-diacylglycerol + L-Serine <=> CMP + Phosphatidylserine (R01800, EC 2.7.8.8). Catalysed by CDP-diacylglycerol---serine O-phosphatidyltransferase: pssA (NEH16_04265).
Phosphatidylserine <=> Phosphatidylethanolamine. Phosphatidylserine <=> Phosphatidylethanolamine + CO2 (R02055, EC 4.1.1.65). Catalysed by phosphatidylserine decarboxylase: NEH16_04260.
